AGORA2 Bacillus cereus HuB13 1: Fatty acid oxidation
Organism: Bacillus cereus HuB13 1
15 reactions and 29 genes.

1. acetyl-CoA C-acyltransferase (butanoyl-CoA) (r) (ACACT2r), EC 2.3.1.16
   Acetyl-CoA + Butanoyl-CoA <-> 3-Oxohexanoyl-CoA + CoA  (cytosol)
   Genes: IGG_RS30635 or (IGG_RS21595 or IGG_RS28525 or IGG_RS23595) or (IGG_RS28525 or IGG_RS23595 or WP_021727734.1 or WP_001030509.1 or IGG_RS21595 or WP_001206324.1 or WP_000552075.1)
   MetaNetX MNXR343

2. acetyl-CoA C-acyltransferase (hexanoyl-CoA) (r) (ACACT3r), EC 2.3.1.16
   Acetyl-CoA + Hexanoyl-CoA (n-C6:0CoA) <-> 3-Oxooctanoyl-CoA + CoA  (cytosol)
   Genes: IGG_RS30635 or (IGG_RS21595 or IGG_RS23595 or IGG_RS28525)
   MetaNetX MNXR344

3. acetyl-CoA C-acyltransferase (octanoyl-CoA) (r) (ACACT4r), EC 2.3.1.16
   Acetyl-CoA + Octanoyl-CoA (n-C8:0CoA) <-> 3-Oxodecanoyl-CoA + CoA  (cytosol)
   Genes: IGG_RS30635 or (IGG_RS21595 or IGG_RS28525 or IGG_RS23595)
   MetaNetX MNXR345

4. acetyl-CoA C-acyltransferase (decanoyl-CoA) (r) (ACACT5r), EC 2.3.1.16
   Acetyl-CoA + Decanoyl-CoA (n-C10:0CoA) <-> 3-Oxododecanoyl-CoA + CoA  (cytosol)
   Genes: IGG_RS30635 or (IGG_RS21595 or IGG_RS28525 or IGG_RS23595)
   MetaNetX MNXR346

5. acetyl-CoA C-acyltransferase (dodecanoyl-CoA) (r) (ACACT6r), EC 2.3.1.16
   Acetyl-CoA + Dodecanoyl-CoA (n-C12:0CoA) <-> 3-Oxotetradecanoyl-CoA + CoA  (cytosol)
   Genes: IGG_RS30635 or (IGG_RS21595 or IGG_RS23595 or IGG_RS28525)
   MetaNetX MNXR347

6. acetyl-CoA C-acyltransferase (tetradecanoyl-CoA) (r) (ACACT7r), EC 2.3.1.16
   Acetyl-CoA + Tetradecanoyl-CoA (n-C14:0CoA) <-> 3-oxopalmitoyl-CoA(4-) + CoA  (cytosol)
   Genes: IGG_RS30635 or (IGG_RS23595 or IGG_RS28525 or IGG_RS21595)
   MetaNetX MNXR348

7. O-Acylcarnitine acylhydrolase (ACAH)
   H2O + O-Acylcarnitine <-> R total + L-Carnitine + H+  (cytosol)
   Genes: IGG_RS15685

8. Acetyl Coenzyme A Carboxylase (ACCOAC), EC 6.4.1.2
   Acetyl-CoA + ATP + Bicarbonate -> ADP + H+ + Malonyl-CoA + phosphate  (cytosol)
   Genes: WP_000486742.1 or (IGG_RS00655 or IGG_RS01110)
   Rhea 11311; KEGG R00742; MetaNetX MNXR95219

9. Malonyl Coenzyme A-Acp Transacylase (MCOATA), EC 2.3.1.85
   acyl carrier protein + Malonyl-CoA <-> CoA + Malonyl-[acyl-carrier protein]  (cytosol)
   Genes: IGG_RS14180 or IGG_RS22735 or IGG_RS14155 or WP_000515905.1
   MetaNetX MNXR35619

10. acetyl-[acyl-carrier-protein]: malonateS-[acyl-carrier-protein]transferase (ACACPT)
   Malonate + Acetyl-ACP <-> Acetate + Malonyl-[acyl-carrier protein]  (cytosol)
   Genes: WP_000581388.1

11. Acetyl Coenzyme A Acp Transacylase (ACOATA), EC 2.3.1.38
   acyl carrier protein + Acetyl-CoA <-> Acetyl-ACP + CoA  (cytosol)
   Genes: IGG_RS05535 and (IGG_RS05540 or IGG_RS03405)
   MetaNetX MNXR35617

12. (3S)-3-Hydroxyacyl-CoA:NAD+ oxidoreductase (HACLCOAOR)
   (S)-3-Hydroxyacyl-CoA + NAD+ <-> 3-Oxoacyl-CoA + H+ + NADH  (cytosol)
   Genes: WP_000486378.1 or IGG_RS28530

13. (3R)-3-Hydroxyacyl-CoA:NADP+ oxidoreductase (HACOAOR)
   NADP+ + (R)-3-Hydroxyacyl-CoA <-> 3-Oxoacyl-CoA + H+ + NADPH  (cytosol)
   Genes: IGG_RS06255 or WP_000250407.1

14. (S)-3-Hydroxybutanoyl-CoA:NADP+ oxidoreductase (HBCOAOR)
   3-Hydroxybutanoyl-CoA + NADP+ <-> Acetoacetyl-CoA + 2 H+ + NADPH  (cytosol)
   Genes: WP_000538880.1 or WP_000473347.1 or IGG_RS30630

15. Palmitoyl-CoA:retinol O-acyltransferase (PCOAAT)
   O2 + Palmitoyl-CoA (n-C16:0CoA) + All-trans-Retinol -> Retinyl Palmitate + CoA + H2O  (cytosol)
   Genes: WP_000067225.1 or IGG_RS30865